Fatty acid synthesis in Streptococcus agalactiae BSU454
Subsystem of AGORA2 Streptococcus agalactiae BSU454, a genome-scale metabolic model of Streptococcus agalactiae BSU454, version 2.01. It holds 120 reactions and 9 genes.

reaction | equation | compartment | EC | gene rule | PMID
10-methyl-undecanoyl-ACPmalonyl-[acyl-carrier-protein] C-acyltransferase (decarboxylating) | 10-methyl-undecanoyl-ACP + H+ + Malonyl-[acyl-carrier protein] => 12-methyl-3-oxo-tridecanoyl-ACP + acyl carrier protein + CO2 | cytosol | 2.3.1.41 | (SAG0093_RS111760 or SAG0093_RS120895) and SAG0093_RS120920 | -
12-methyl-3-oxo-tridecanoyl-ACPNADP+ oxidoreductase | 12-methyl-3-oxo-tridecanoyl-ACP + H+ + NADPH <=> 12-methyl-3-hydroxy-tridecanoyl-ACP + NADP+ | cytosol | 1.1.1.100 | SAG0093_RS120900 or SAG0093_RS111795 | -
12-methyl-tridecanoyl-ACPmalonyl-[acyl-carrier-protein] C-acyltransferase (decarboxylating) | 12-methyl-tridecanoyl-ACP + H+ + Malonyl-[acyl-carrier protein] => 14-methyl-3-oxo-pentadecanoyl-ACP + acyl carrier protein + CO2 | cytosol | 2.3.1.41 | SAG0093_RS120920 and (SAG0093_RS111760 or SAG0093_RS120895) | -
14-methyl-3-oxo-pentadecanoyl-ACPNADP+ oxidoreductase | 14-methyl-3-oxo-pentadecanoyl-ACP + H+ + NADPH <=> 14-methyl-3-hydroxy-pentadecanoyl-ACP + NADP+ | cytosol | 1.1.1.100 | SAG0093_RS111795 or SAG0093_RS120900 | -
2-methylpropionyl-ACPmalonyl-[acyl-carrier-protein] C-acyltransferase (decarboxylating) | 2-methylpropionyl-ACP,isobutyryl-ACP + H+ + Malonyl-[acyl-carrier protein] => 4-methyl-3-oxo-pentanoyl-ACP + acyl carrier protein + CO2 | cytosol | 2.3.1.41 | (SAG0093_RS111760 or SAG0093_RS120895) and SAG0093_RS120920 | -
4-methyl-3-oxo-pentanoyl-ACPNADP+ oxidoreductase | 4-methyl-3-oxo-pentanoyl-ACP + H+ + NADPH <=> 4-methyl-3-hydroxy-pentanoyl-ACP + NADP+ | cytosol | 1.1.1.100 | SAG0093_RS111795 or SAG0093_RS120900 | -
3-methylbutanoyl-ACPmalonyl-[acyl-carrier-protein] C-acyltransferase (decarboxylating) | 3-methylbutanoyl-ACP,isovaleryl-ACP + H+ + Malonyl-[acyl-carrier protein] => 5-methyl-3-oxo-hexanoyl-ACP + acyl carrier protein + CO2 | cytosol | 2.3.1.41 | SAG0093_RS120920 and (SAG0093_RS111760 or SAG0093_RS120895) | -
5-methyl-3-oxo-hexanoyl-ACPNADP+ oxidoreductase | 5-methyl-3-oxo-hexanoyl-ACP + H+ + NADPH <=> 5-methyl-3-hydroxy-hexanoyl-ACP + NADP+ | cytosol | 1.1.1.100 | SAG0093_RS111795 or SAG0093_RS120900 | -
5-methyl-3-hydroxy-hexanoyl-ACP hydro-lyase | 5-methyl-3-hydroxy-hexanoyl-ACP => 5-methyl-trans-hex-2-enoyl-ACP + H2O | cytosol | 4.2.1.59 | - | -
5-methyl-trans-hex-2-enoyl-ACPNAD+ oxidoreductase (A-specific) | 5-methyl-trans-hex-2-enoyl-ACP + H+ + NADH => 5-methyl-hexanoyl-ACP + NAD+ | cytosol | 1.3.1.9 | - | -
5-methyl-hexanoyl-ACPmalonyl-[acyl-carrier-protein] C-acyltransferase (decarboxylating) | 5-methyl-hexanoyl-ACP + H+ + Malonyl-[acyl-carrier protein] => 7-methyl-3-oxo-octanoyl-ACP + acyl carrier protein + CO2 | cytosol | 2.3.1.41 | (SAG0093_RS111760 or SAG0093_RS120895) and SAG0093_RS120920 | -
7-methyl-3-oxo-octanoyl-ACPNADP+ oxidoreductase | 7-methyl-3-oxo-octanoyl-ACP + H+ + NADPH <=> 7-methyl-3-hydroxy-octanoyl-ACP + NADP+ | cytosol | 1.1.1.100 | SAG0093_RS111795 or SAG0093_RS120900 | -
7-methyl-3-hydroxy-octanoyl-ACP hydro-lyase | 7-methyl-3-hydroxy-octanoyl-ACP => 7-methyl-trans-oct-2-enoyl-ACP + H2O | cytosol | 4.2.1.59 | - | -
7mtoct2eACP[c][e]:nad[c]P+ oxidoreductase (A-specific) | 7-methyl-trans-oct-2-enoyl-ACP + H+ + NADPH => 7-methyl-octanoyl-ACP + NADP+ | cytosol | 1.3.1.10 | - | -
7-methyl-octanoyl-ACPmalonyl-[acyl-carrier-protein] C-acyltransferase (decarboxylating) | 7-methyl-octanoyl-ACP + H+ + Malonyl-[acyl-carrier protein] => 9-methyl-3-oxo-decanoyl-ACP + acyl carrier protein + CO2 | cytosol | 2.3.1.41 | (SAG0093_RS120895 or SAG0093_RS111760) and SAG0093_RS120920 | -
9-methyl-3-oxo-decanoyl-ACPNADP+ oxidoreductase | 9-methyl-3-oxo-decanoyl-ACP + H+ + NADPH <=> 9-methyl-3-hydroxy-decanoyl-ACP + NADP+ | cytosol | 1.1.1.100 | SAG0093_RS120900 or SAG0093_RS111795 | -
9-methyl-3-hydroxy-decanoyl-ACP hydro-lyase | 9-methyl-3-hydroxy-decanoyl-ACP => 9-methyl-trans-dec-2-enoyl-ACP + H2O | cytosol | 4.2.1.59 | - | -
9-methyl-trans-dec-2-enoyl-ACPNAD+ oxidoreductase (A-specific) | 9-methyl-trans-dec-2-enoyl-ACP + H+ + NADH => 9-methyl-decanoyl-ACP + NAD+ | cytosol | 1.3.1.9 | - | -
9-methyl-decanoyl-ACPmalonyl-[acyl-carrier-protein] C-acyltransferase (decarboxylating) | 9-methyl-decanoyl-ACP + H+ + Malonyl-[acyl-carrier protein] => 11-methyl-3-oxo-dodecanoyl-ACP + acyl carrier protein + CO2 | cytosol | 2.3.1.41 | (SAG0093_RS120895 or SAG0093_RS111760) and SAG0093_RS120920 | -
11-methyl-3-oxo-dodecanoyl-ACPNADP+ oxidoreductase | 11-methyl-3-oxo-dodecanoyl-ACP + H+ + NADPH <=> 11-methyl-3-hydroxy-dodecanoyl-ACP + NADP+ | cytosol | 1.1.1.100 | SAG0093_RS111795 or SAG0093_RS120900 | -
11-methyl-3-hydroxy-dodecanoyl-ACP hydro-lyase | 11-methyl-3-hydroxy-dodecanoyl-ACP => 11-methyl-trans-dodec-2-enoyl-ACP + H2O | cytosol | 4.2.1.59 | - | -
11-methyl-trans-dodec-2-enoyl-ACPNAD+ oxidoreductase (A-specific) | 11-methyl-trans-dodec-2-enoyl-ACP + H+ + NADH => 11-methyl-dodecanoyl-ACP + NAD+ | cytosol | 1.3.1.9 | - | -
11-methyl-dodecanoyl-ACPmalonyl-[acyl-carrier-protein] C-acyltransferase (decarboxylating) | 11-methyl-dodecanoyl-ACP + H+ + Malonyl-[acyl-carrier protein] => 13-methyl-3-oxo-tetra-decanoyl-ACP + acyl carrier protein + CO2 | cytosol | 2.3.1.41 | SAG0093_RS120920 and (SAG0093_RS120895 or SAG0093_RS111760) | -
13-methyl-3-oxo-tetra-decanoyl-ACPNADP+ oxidoreductase | 13-methyl-3-oxo-tetra-decanoyl-ACP + H+ + NADPH <=> 13-methyl-3-hydroxy-tetra-decanoyl-ACP + NADP+ | cytosol | 1.1.1.100 | SAG0093_RS111795 or SAG0093_RS120900 | -
13-methyl-3-hydroxy-tetra-decanoyl-ACP hydro-lyase | 13-methyl-3-hydroxy-tetra-decanoyl-ACP => 13-methyl-trans-tetra-dec-2-enoyl-ACP + H2O | cytosol | 4.2.1.59 | - | -
13-methyl-trans-tetra-dec-2-enoyl-ACPNAD+ oxidoreductase (A-specific) | 13-methyl-trans-tetra-dec-2-enoyl-ACP + H+ + NADH => 13-methyl-tetra-decanoyl-ACP + NAD+ | cytosol | 1.3.1.9 | - | -
13-methyl-tetra-decanoyl-ACPmalonyl-[acyl-carrier-protein] C-acyltransferase (decarboxylating) | 13-methyl-tetra-decanoyl-ACP + H+ + Malonyl-[acyl-carrier protein] => 15-methyl-3-oxo-hexa-decanoyl-ACP + acyl carrier protein + CO2 | cytosol | 2.3.1.41 | SAG0093_RS120920 and (SAG0093_RS120895 or SAG0093_RS111760) | -
15-methyl-3-oxo-hexa-decanoyl-ACPNADP+ oxidoreductase | 15-methyl-3-oxo-hexa-decanoyl-ACP + H+ + NADPH <=> 15-methyl-3-hydroxy-hexa-decanoyl-ACP + NADP+ | cytosol | 1.1.1.100 | SAG0093_RS111795 or SAG0093_RS120900 | -
15-methyl-3-hydroxy-hexa-decanoyl-ACP hydro-lyase | 15-methyl-3-hydroxy-hexa-decanoyl-ACP => 15-methyl-trans-hexa-dec-2-enoyl-ACP + H2O | cytosol | 4.2.1.59 | - | -
15mtpalm2eACP[c][e]:nad[c]P+ oxidoreductase (A-specific) | 15-methyl-trans-hexa-dec-2-enoyl-ACP + H+ + NADPH => 15-methyl-hexa-decanoyl-ACP + NADP+ | cytosol | 1.3.1.10 | - | -
4-methyl-3-oxo-hexanoyl-ACPmalonyl-[acyl-carrier-protein] C-acyltransferase (decarboxylating) | 2-methylbutanoyl-ACP,2-methylbutyryl-ACP + H+ + Malonyl-[acyl-carrier protein] => 4-methyl-3-oxo-hexanoyl-ACP + acyl carrier protein + CO2 | cytosol | 2.3.1.41 | (SAG0093_RS120895 or SAG0093_RS111760) and SAG0093_RS120920 | -
4-methyl-3-oxo-hexanoyl-ACPNADP+ oxidoreductase | 4-methyl-3-oxo-hexanoyl-ACP + H+ + NADPH <=> 4-methyl-3-hydroxy-hexanoyl-ACP + NADP+ | cytosol | 1.1.1.100 | SAG0093_RS120900 or SAG0093_RS111795 | -
4-methyl-3-hydroxy-hexanoyl-ACP hydro-lyase | 4-methyl-3-hydroxy-hexanoyl-ACP => 4-methyl-trans-hex-2-enoyl-ACP + H2O | cytosol | 4.2.1.59 | - | -
4mthex2eACP[c][e]:nad[c]P+ oxidoreductase (A-specific) | 4-methyl-trans-hex-2-enoyl-ACP + H+ + NADPH => 4-methyl-hexanoyl-ACP + NADP+ | cytosol | 1.3.1.10 | - | -
4-methyl-hexanoyl-ACPmalonyl-[acyl-carrier-protein] C-acyltransferase (decarboxylating) | 4-methyl-hexanoyl-ACP + H+ + Malonyl-[acyl-carrier protein] => 6-methyl-3-oxo-octanoyl-ACP + acyl carrier protein + CO2 | cytosol | 2.3.1.41 | (SAG0093_RS120895 or SAG0093_RS111760) and SAG0093_RS120920 | -
6-methyl-3-oxo-octanoyl-ACPNADP+ oxidoreductase | 6-methyl-3-oxo-octanoyl-ACP + H+ + NADPH <=> 6-methyl-3-hydroxy-octanoyl-ACP + NADP+ | cytosol | 1.1.1.100 | SAG0093_RS120900 or SAG0093_RS111795 | -
6-methyl-3-hydroxy-octanoyl-ACP hydro-lyase | 6-methyl-3-hydroxy-octanoyl-ACP => 6-methyl-trans-oct-2-enoyl-ACP + H2O | cytosol | 4.2.1.59 | - | -
6-methyl-trans-oct-2-enoyl-ACPNAD+ oxidoreductase (A-specific) | 6-methyl-trans-oct-2-enoyl-ACP + H+ + NADH => 6-methyl-octanoyl-ACP + NAD+ | cytosol | 1.3.1.9 | - | -
6-methyl-octanoyl-ACPmalonyl-[acyl-carrier-protein] C-acyltransferase (decarboxylating) | 6-methyl-octanoyl-ACP + H+ + Malonyl-[acyl-carrier protein] => 8-methyl-3-oxo-decanoyl-ACP + acyl carrier protein + CO2 | cytosol | 2.3.1.41 | (SAG0093_RS111760 or SAG0093_RS120895) and SAG0093_RS120920 | -
8-methyl-3-oxo-decanoyl-ACPNADP+ oxidoreductase | 8-methyl-3-oxo-decanoyl-ACP + H+ + NADPH <=> 8-methyl-3-hydroxy-decanoyl-ACP + NADP+ | cytosol | 1.1.1.100 | SAG0093_RS111795 or SAG0093_RS120900 | -
8-methyl-3-hydroxy-decanoyl-ACP hydro-lyase | 8-methyl-3-hydroxy-decanoyl-ACP => 8-methyl-trans-dec-2-enoyl-ACP + H2O | cytosol | 4.2.1.59 | - | -
8-methyl-trans-dec-2-enoyl-ACPNAD+ oxidoreductase (A-specific) | 8-methyl-trans-dec-2-enoyl-ACP + H+ + NADH => 8-methyl-decanoyl-ACP + NAD+ | cytosol | 1.3.1.9 | - | -
8-methyl-decanoyl-ACPmalonyl-[acyl-carrier-protein] C-acyltransferase (decarboxylating) | 8-methyl-decanoyl-ACP + H+ + Malonyl-[acyl-carrier protein] => 10-methyl-3-oxo-dodecanoyl-ACP + acyl carrier protein + CO2 | cytosol | 2.3.1.41 | SAG0093_RS120920 and (SAG0093_RS120895 or SAG0093_RS111760) | -
10-methyl-3-oxo-dodecanoyl-ACPNADP+ oxidoreductase | 10-methyl-3-oxo-dodecanoyl-ACP + H+ + NADPH <=> 10-methyl-3-hydroxy-dodecanoyl-ACP + NADP+ | cytosol | 1.1.1.100 | SAG0093_RS111795 or SAG0093_RS120900 | -
10-methyl-3-hydroxy-dodecanoyl-ACP hydro-lyase | 10-methyl-3-hydroxy-dodecanoyl-ACP => 10-methyl-trans-dodec-2-enoyl-ACP + H2O | cytosol | 4.2.1.59 | - | -
10mtddec2eACP[c][e]:nad[c]P+ oxidoreductase (A-specific) | 10-methyl-trans-dodec-2-enoyl-ACP + H+ + NADPH => 10-methyl-dodecanoyl-ACP + NADP+ | cytosol | 1.3.1.10 | - | -
10-methyl-dodecanoyl-ACPmalonyl-[acyl-carrier-protein] C-acyltransferase (decarboxylating) | 10-methyl-dodecanoyl-ACP + H+ + Malonyl-[acyl-carrier protein] => 12-methyl-3-oxo-tetra-decanoyl-ACP + acyl carrier protein + CO2 | cytosol | 2.3.1.41 | SAG0093_RS120920 and (SAG0093_RS120895 or SAG0093_RS111760) | -
12-methyl-3-oxo-tetra-decanoyl-ACPNADP+ oxidoreductase | 12-methyl-3-oxo-tetra-decanoyl-ACP + H+ + NADPH <=> 12-methyl-3-hydroxy-tetra-decanoyl-ACP + NADP+ | cytosol | 1.1.1.100 | SAG0093_RS120900 or SAG0093_RS111795 | -
12-methyl-3-hydroxy-tetra-decanoyl-ACP hydro-lyase | 12-methyl-3-hydroxy-tetra-decanoyl-ACP => 12-methyl-trans-tetra-dec-2-enoyl-ACP + H2O | cytosol | 4.2.1.59 | - | -
12-methyl-trans-tetra-dec-2-enoyl-ACPNAD+ oxidoreductase (A-specific) | 12-methyl-trans-tetra-dec-2-enoyl-ACP + H+ + NADH => 12-methyl-tetra-decanoyl-ACP + NAD+ | cytosol | 1.3.1.9 | - | -
12-methyl-tetra-decanoyl-ACPmalonyl-[acyl-carrier-protein] C-acyltransferase (decarboxylating) | 12-methyl-tetra-decanoyl-ACP + H+ + Malonyl-[acyl-carrier protein] => 14-methyl-3-oxo-hexa-decanoyl-ACP + acyl carrier protein + CO2 | cytosol | 2.3.1.41 | SAG0093_RS120920 and (SAG0093_RS111760 or SAG0093_RS120895) | -
14-methyl-3-oxo-hexa-decanoyl-ACPNADP+ oxidoreductase | 14-methyl-3-oxo-hexa-decanoyl-ACP + H+ + NADPH <=> 14-methyl-3-hydroxy-hexa-decanoyl-ACP + NADP+ | cytosol | 1.1.1.100 | SAG0093_RS120900 or SAG0093_RS111795 | -
14-methyl-3-hydroxy-hexa-decanoyl-ACP hydro-lyase | 14-methyl-3-hydroxy-hexa-decanoyl-ACP => 14-methyl-trans-hexa-dec-2-enoyl-ACP + H2O | cytosol | 4.2.1.59 | - | -
14mtpalm2eACP[c][e]:nad[c]P+ oxidoreductase (A-specific) | 14-methyl-trans-hexa-dec-2-enoyl-ACP + H+ + NADPH => 14-methyl-hexa-decanoyl-ACP + NADP+ | cytosol | 1.3.1.10 | - | -
4-methyl-pentanoyl-ACPmalonyl-[acyl-carrier-protein] C-acyltransferase (decarboxylating) | 4-methyl-pentanoyl-ACP + H+ + Malonyl-[acyl-carrier protein] => 6-methyl-3-oxo-heptanoyl-ACP + acyl carrier protein + CO2 | cytosol | 2.3.1.41 | (SAG0093_RS111760 or SAG0093_RS120895) and SAG0093_RS120920 | -
6-methyl-3-oxo-heptanoyl-ACPNADP+ oxidoreductase | 6-methyl-3-oxo-heptanoyl-ACP + H+ + NADPH <=> 6-methyl-3-hydroxy-heptanoyl-ACP + NADP+ | cytosol | 1.1.1.100 | SAG0093_RS120900 or SAG0093_RS111795 | -
6-methyl-heptanoyl-ACPmalonyl-[acyl-carrier-protein] C-acyltransferase (decarboxylating) | 6-methyl-heptanoyl-ACP + H+ + Malonyl-[acyl-carrier protein] => 8-methyl-3-oxo-nonanoyl-ACP + acyl carrier protein + CO2 | cytosol | 2.3.1.41 | SAG0093_RS120920 and (SAG0093_RS120895 or SAG0093_RS111760) | -
8-methyl-3-oxo-nonanoyl-ACPNADP+ oxidoreductase | 8-methyl-3-oxo-nonanoyl-ACP + H+ + NADPH <=> 8-methyl-3-hydroxy-nonanoyl-ACP + NADP+ | cytosol | 1.1.1.100 | SAG0093_RS111795 or SAG0093_RS120900 | -
8-methyl-nonanoyl-ACPmalonyl-[acyl-carrier-protein] C-acyltransferase (decarboxylating) | 8-methyl-nonanoyl-ACP + H+ + Malonyl-[acyl-carrier protein] => 10-methyl-3-oxo-undecanoyl-ACP + acyl carrier protein + CO2 | cytosol | 2.3.1.41 | SAG0093_RS120920 and (SAG0093_RS111760 or SAG0093_RS120895) | -
10-methyl-3-oxo-undecanoyl-ACPNADP+ oxidoreductase | 10-methyl-3-oxo-undecanoyl-ACP + H+ + NADPH <=> 10-methyl-3-hydroxy-undecanoyl-ACP + NADP+ | cytosol | 1.1.1.100 | SAG0093_RS111795 or SAG0093_RS120900 | -
3-hydroxyacyl-CoA dehydratase (3-hydroxyisobutyryl-CoA) | 2-Methylprop-2-enoyl-CoA + H2O => (S)-3-Hydroxyisobutyryl-CoA | cytosol | 4.2.1.17 | WP_000667365.1 | -
2-Methylprop-2-enoyl-CoA (2-Methylbut-2-enoyl-CoA) | 2-methylcrotonoyl-CoA(4-) + H2O <=> (2S,3S)-3-hydroxy-2-methylbutanoyl-CoA(4-) | cytosol | 4.2.1.17 | WP_000667365.1 | -
3-hydroxyacyl-CoA dehydrogenase (2-Methylacetoacetyl-CoA) | (2S,3S)-3-hydroxy-2-methylbutanoyl-CoA(4-) + NAD+ <=> 2-methylacetoacetyl-CoA(4-) + H+ + NADH | cytosol | 1.1.1.35 | (unknown gene and SAG0093_RS115445) or SAG0093_RS115445 | -
Fatty-Acid- Coenzyme A Ligase (Tetradecanoate) | ATP + CoA + tetradecanoate (n-C14:0) => AMP + Diphosphate + Tetradecanoyl-CoA (n-C14:0CoA) | cytosol | 6.2.1.3 | SAG0093_RS119455 or WP_000894037.1 | -
C160 Fatty Acid Activation | ATP + CoA + Hexadecanoate (n-C16:0) => AMP + Palmitoyl-CoA (n-C16:0CoA) + Diphosphate | cytosol | 6.2.1.3 | SAG0093_RS119455 or WP_000894037.1 | -
Fatty-Acid- Coenzyme A Ligase (Hexadecenoate) | ATP + CoA + Hexadecenoate (n-C16:1) <=> AMP + Hexadecenoyl-CoA (n-C16:1CoA) + Diphosphate | cytosol | - | WP_000894037.1 or SAG0093_RS119455 | -
C180 Fatty Acid Activation | ATP + CoA + octadecanoate (n-C18:0) => AMP + Diphosphate + Stearoyl-CoA (n-C18:0CoA) | cytosol | 6.2.1.3 | WP_000894037.1 or SAG0093_RS119455 | -
C181 Fatty Acid Activation | ATP + CoA + octadecenoate (n-C18:1) => AMP + Octadecenoyl-CoA (n-C18:1CoA) + Diphosphate | cytosol | 6.2.1.3 | SAG0093_RS119455 or WP_000894037.1 | -
fatty-acid--CoA ligase (ANTEISO15) | ATP + CoA + Fatty acid (Anteiso-C15:0) <=> fa4coa,Anteiso-C15:0 CoA Anteisopentadecanoyl-CoA + AMP + Diphosphate | cytosol | 6.2.1.3 | SAG0093_RS119455 or WP_000894037.1 | -
fatty-acid--CoA ligase (ANTEISO17) | ATP + CoA + Fatty acid (Anteiso-C17:0) <=> fa12coa,Anteiso-C17:0 CoA Anteisoheptadecanoyl-CoA + AMP + Diphosphate | cytosol | 6.2.1.3 | SAG0093_RS119455 or WP_000894037.1 | -
fatty-acid--CoA ligase (ISO14) | ATP + CoA + Fatty acid (Iso-C14:0) <=> AMP + fa1coa,Iso-C14:0 CoA Isotetradecanoyl-CoA + Diphosphate | cytosol | 6.2.1.3 | SAG0093_RS119455 or WP_000894037.1 | -
fatty-acid--CoA ligase (ISO15) | ATP + CoA + Fatty acid (Iso-C15:0) <=> AMP + fa3coa,Iso-C15:0 CoA Isopentadecanoyl-CoA + Diphosphate | cytosol | 6.2.1.3 | SAG0093_RS119455 or WP_000894037.1 | -
fatty-acid--CoA ligase (ISO16) | ATP + CoA + Fatty acid (iso-C16:0) <=> AMP + fa6coa,Iso-C16:0 CoA Isohexadecanoyl-CoA + Diphosphate | cytosol | 6.2.1.3 | WP_000894037.1 or SAG0093_RS119455 | -
fatty-acid--CoA ligase (ISO17) | ATP + CoA + Fatty acid (Iso-C17:0) <=> AMP + fa11coa, Iso-C17:0 CoA Isoheptadecanoyl-CoA + Diphosphate | cytosol | 6.2.1.3 | WP_000894037.1 or SAG0093_RS119455 | -
3-hydroxyacyl-CoA dehydrogenase (acetoacetyl-CoA) | Acetoacetyl-CoA + H+ + NADH <=> (S)-3-hydroxybutanoyl-CoA(4-) + NAD+ | cytosol | 1.1.1.35 | (SAG0093_RS115445 and unknown gene) or SAG0093_RS115445 | -
3-hydroxyacyl-CoA dehydratase (3-hydroxybutanoyl-CoA) | (S)-3-hydroxybutanoyl-CoA(4-) <=> crotonoyl-CoA(4-) + H2O | cytosol | 4.2.1.17 | WP_000667365.1 | -
3-hydroxyacyl-CoA dehydrogenase (3-oxohexanoyl-CoA) | 3-Oxohexanoyl-CoA + H+ + NADH <=> (S)-3-Hydroxyhexanoyl-CoA + NAD+ | cytosol | 1.1.1.35 | (SAG0093_RS115445 and unknown gene) or SAG0093_RS115445 | -
3-hydroxyacyl-CoA dehydrogenase (3-oxooctanoyl-CoA) | 3-Oxooctanoyl-CoA + H+ + NADH <=> (S)-3-Hydroxyoctanoyl-CoA + NAD+ | cytosol | 1.1.1.35 | (SAG0093_RS115445 and unknown gene) or SAG0093_RS115445 | -
3-hydroxyacyl-CoA dehydratase (3-hydroxyoctanoyl-CoA) | (S)-3-Hydroxyoctanoyl-CoA <=> H2O + trans-Oct-2-enoyl-CoA | cytosol | 4.2.1.17 | WP_000667365.1 | -
3-hydroxyacyl-CoA dehydrogenase (3-oxodecanoyl-CoA) | 3-Oxodecanoyl-CoA + H+ + NADH <=> (S)-3-Hydroxydecanoyl-CoA + NAD+ | cytosol | 1.1.1.35 | (SAG0093_RS115445 and unknown gene) or SAG0093_RS115445 | -
3-hydroxyacyl-CoA dehydratase (3-hydroxydecanoyl-CoA) | (S)-3-Hydroxydecanoyl-CoA <=> trans-Dec-2-enoyl-CoA + H2O | cytosol | 4.2.1.17 | WP_000667365.1 | -
3-hydroxyacyl-CoA dehydrogenase (3-oxododecanoyl-CoA) | 3-Oxododecanoyl-CoA + H+ + NADH <=> (S)-3-Hydroxydodecanoyl-CoA + NAD+ | cytosol | 1.1.1.35 | (unknown gene and SAG0093_RS115445) or SAG0093_RS115445 | -
3-hydroxyacyl-CoA dehydratase (3-hydroxydodecanoyl-CoA) | (S)-3-Hydroxydodecanoyl-CoA <=> trans-Dodec-2-enoyl-CoA + H2O | cytosol | 4.2.1.17 | WP_000667365.1 | -
3-hydroxyacyl-CoA dehydrogenase (3-oxotetradecanoyl-CoA) | 3-Oxotetradecanoyl-CoA + H+ + NADH <=> (S)-3-Hydroxytetradecanoyl-CoA + NAD+ | cytosol | 1.1.1.35 | (unknown gene and SAG0093_RS115445) or SAG0093_RS115445 | -
3-hydroxyacyl-CoA dehydratase (3-hydroxytetradecanoyl-CoA) | (S)-3-Hydroxytetradecanoyl-CoA <=> H2O + trans-Tetradec-2-enoyl-CoA | cytosol | 4.2.1.17 | WP_000667365.1 | -
3-hydroxyacyl-CoA dehydrogenase (3-oxohexadecanoyl-CoA) | 3-oxopalmitoyl-CoA(4-) + H+ + NADH <=> (S)-3-Hydroxyhexadecanoyl-CoA + NAD+ | cytosol | 1.1.1.35 | (unknown gene and SAG0093_RS115445) or SAG0093_RS115445 | -
3-hydroxyacyl-CoA dehydratase (3-hydroxyhexadecanoyl-CoA) | (S)-3-Hydroxyhexadecanoyl-CoA <=> H2O + trans-Hexadec-2-enoyl-CoA | cytosol | 4.2.1.17 | WP_000667365.1 | -
3-hydroxyadipyl-CoA dehydrogenase (NADH) | (3S)-3-Hydroxyadipyl-CoA + NAD+ => H+ + NADH + 3-Oxoadipyl-CoA | cytosol | 1.1.1.35 | (SAG0093_RS115445 and unknown gene) or SAG0093_RS115445 | -
beta-ketoacyl-ACP synthase | Acetyl-ACP + H+ + Malonyl-[acyl-carrier protein] => acyl carrier protein + Acetoacetyl-ACP + CO2 | cytosol | 2.3.1.41 | (SAG0093_RS111760 or SAG0093_RS120895) and SAG0093_RS120920 | -
3-oxoacyl-[acyl-carrier-protein] reductase (n-C4:0) | Acetoacetyl-ACP + H+ + NADPH <=> (3R)-3-Hydroxyacyl-[acyl-carrier protein] + NADP+ | cytosol | 1.1.1.100 | SAG0093_RS111795 or SAG0093_RS120900 | -
3-hydroxyacyl-[acyl-carrier-protein] dehydratase (n-C4:0) | (3R)-3-Hydroxyacyl-[acyl-carrier protein] => But-2-enoyl-[acyl-carrier protein] + H2O | cytosol | 4.2.1.59 | - | -
enoyl-[acyl-carrier-protein] reductase (NADH) (n-C4:0) | But-2-enoyl-[acyl-carrier protein] + H+ + NADH => Butyryl-ACP (n-C4:0ACP) + NAD+ | cytosol | 1.3.1.9 | - | -
3-oxoacyl-[acyl-carrier-protein] synthase (n-C6:0) | Butyryl-ACP (n-C4:0ACP) + H+ + Malonyl-[acyl-carrier protein] => 3-Oxohexanoyl-[acyl-carrier protein] + acyl carrier protein + CO2 | cytosol | 2.3.1.41 | SAG0093_RS120920 and (SAG0093_RS111760 or SAG0093_RS120895) | -
3-oxoacyl-[acyl-carrier-protein] reductase (n-C6:0) | 3-Oxohexanoyl-[acyl-carrier protein] + H+ + NADPH <=> (R)-3-Hydroxyhexanoyl-[acyl-carrier protein] + NADP+ | cytosol | 1.1.1.100 | SAG0093_RS120900 or SAG0093_RS111795 | -
3-hydroxyacyl-[acyl-carrier-protein] dehydratase (n-C6:0) | (R)-3-Hydroxyhexanoyl-[acyl-carrier protein] => H2O + trans-Hex-2-enoyl-[acyl-carrier protein] | cytosol | 4.2.1.59 | - | -
enoyl-[acyl-carrier-protein] reductase (NADH) (n-C6:0) | H+ + NADH + trans-Hex-2-enoyl-[acyl-carrier protein] => Hexanoyl-ACP (n-C6:0ACP) + NAD+ | cytosol | 1.3.1.9 | - | -
3-oxoacyl-[acyl-carrier-protein] synthase (n-C8:0) | H+ + Hexanoyl-ACP (n-C6:0ACP) + Malonyl-[acyl-carrier protein] => 3-Oxooctanoyl-[acyl-carrier protein] + acyl carrier protein + CO2 | cytosol | 2.3.1.41 | (SAG0093_RS120895 or SAG0093_RS111760) and SAG0093_RS120920 | -
3-oxoacyl-[acyl-carrier-protein] reductase (n-C8:0) | 3-Oxooctanoyl-[acyl-carrier protein] + H+ + NADPH <=> (R)-3-Hydroxyoctanoyl-[acyl-carrier protein] + NADP+ | cytosol | 1.1.1.100 | SAG0093_RS120900 or SAG0093_RS111795 | -
3-hydroxyacyl-[acyl-carrier-protein] dehydratase (n-C8:0) | (R)-3-Hydroxyoctanoyl-[acyl-carrier protein] => H2O + trans-Oct-2-enoyl-[acyl-carrier protein] | cytosol | 4.2.1.59 | - | -
enoyl-[acyl-carrier-protein] reductase (NADH) (n-C8:0) | H+ + NADH + trans-Oct-2-enoyl-[acyl-carrier protein] => NAD+ + Octanoyl-ACP (n-C8:0ACP) | cytosol | 1.3.1.9 | - | -
3-oxoacyl-[acyl-carrier-protein] synthase (n-C10:0) | H+ + Malonyl-[acyl-carrier protein] + Octanoyl-ACP (n-C8:0ACP) => 3-Oxodecanoyl-[acyl-carrier protein] + acyl carrier protein + CO2 | cytosol | 2.3.1.41 | SAG0093_RS120920 and (SAG0093_RS111760 or SAG0093_RS120895) | -
3-oxoacyl-[acyl-carrier-protein] reductase (n-C10:0) | 3-Oxodecanoyl-[acyl-carrier protein] + H+ + NADPH <=> (R)-3-Hydroxydecanoyl-[acyl-carrier protein] + NADP+ | cytosol | 1.1.1.100 | SAG0093_RS111795 or SAG0093_RS120900 | -
3-hydroxyacyl-[acyl-carrier-protein] dehydratase (n-C10:0) | (R)-3-Hydroxydecanoyl-[acyl-carrier protein] => H2O + trans-Dec-2-enoyl-[acyl-carrier protein] | cytosol | 4.2.1.59 | - | -
enoyl-[acyl-carrier-protein] reductase (NADH) (n-C10:0) | H+ + NADH + trans-Dec-2-enoyl-[acyl-carrier protein] => Decanoyl-ACP (n-C10:0ACP) + NAD+ | cytosol | 1.3.1.9 | - | -
3-oxoacyl-[acyl-carrier-protein] synthase (n-C12:0) | Decanoyl-ACP (n-C10:0ACP) + H+ + Malonyl-[acyl-carrier protein] => 3-Oxododecanoyl-[acyl-carrier protein] + acyl carrier protein + CO2 | cytosol | 2.3.1.41 | SAG0093_RS120920 and (SAG0093_RS111760 or SAG0093_RS120895) | -
3-oxoacyl-[acyl-carrier-protein] reductase (n-C12:0) | 3-Oxododecanoyl-[acyl-carrier protein] + H+ + NADPH <=> (R)-3-Hydroxydodecanoyl-[acyl-carrier protein] + NADP+ | cytosol | 1.1.1.100 | SAG0093_RS111795 or SAG0093_RS120900 | -
3-hydroxyacyl-[acyl-carrier-protein] dehydratase (n-C12:0) | (R)-3-Hydroxydodecanoyl-[acyl-carrier protein] => H2O + trans-Dodec-2-enoyl-[acyl-carrier protein] | cytosol | 4.2.1.59 | - | -
enoyl-[acyl-carrier-protein] reductase (NADH) (n-C12:0) | H+ + NADH + trans-Dodec-2-enoyl-[acyl-carrier protein] => Dodecanoyl-ACP (n-C12:0ACP) + NAD+ | cytosol | 1.3.1.9 | - | -
3-oxoacyl-[acyl-carrier-protein] synthase (n-C14:0) | Dodecanoyl-ACP (n-C12:0ACP) + H+ + Malonyl-[acyl-carrier protein] => 3-Oxotetradecanoyl-[acyl-carrier protein] + acyl carrier protein + CO2 | cytosol | 2.3.1.41 | SAG0093_RS120920 and (SAG0093_RS120895 or SAG0093_RS111760) | -
3-oxoacyl-[acyl-carrier-protein] reductase (n-C14:0) | 3-Oxotetradecanoyl-[acyl-carrier protein] + H+ + NADPH <=> (R)-3-Hydroxytetradecanoyl-[acyl-carrier protein] + NADP+ | cytosol | 1.1.1.100 | SAG0093_RS111795 or SAG0093_RS120900 | -
3-hydroxyacyl-[acyl-carrier-protein] dehydratase (n-C14:0) | (R)-3-Hydroxytetradecanoyl-[acyl-carrier protein] => H2O + trans-Tetradec-2-enoyl-[acyl-carrier protein] | cytosol | 4.2.1.59 | - | -
enoyl-[acyl-carrier-protein] reductase (NADH) (n-C14:0) | H+ + NADH + trans-Tetradec-2-enoyl-[acyl-carrier protein] => Myristoyl-ACP (n-C14:0ACP) + NAD+ | cytosol | 1.3.1.9 | - | -
3-oxoacyl-[acyl-carrier-protein] synthase (n-C16:0) | H+ + Malonyl-[acyl-carrier protein] + Myristoyl-ACP (n-C14:0ACP) => 3-Oxohexadecanoyl-[acyl-carrier protein] + acyl carrier protein + CO2 | cytosol | 2.3.1.41 | SAG0093_RS120920 and (SAG0093_RS111760 or SAG0093_RS120895) | -
3-oxoacyl-[acyl-carrier-protein] reductase (n-C16:0) | 3-Oxohexadecanoyl-[acyl-carrier protein] + H+ + NADPH <=> R-3-hydroxypalmitoyl-[acyl-carrier protein] + NADP+ | cytosol | 1.1.1.100 | SAG0093_RS111795 or SAG0093_RS120900 | -
3-hydroxyacyl-[acyl-carrier-protein] dehydratase (n-C16:0) | R-3-hydroxypalmitoyl-[acyl-carrier protein] => H2O + trans-Hexadec-2-enoyl-[acyl-carrier protein] | cytosol | 4.2.1.59 | - | -
enoyl-[acyl-carrier-protein] reductase (NADH) (n-C16:0) | H+ + NADH + trans-Hexadec-2-enoyl-[acyl-carrier protein] => NAD+ + Palmitoyl-ACP (n-C16:0ACP) | cytosol | 1.3.1.9 | - | -
3-oxoacyl-[acyl-carrier-protein] synthase (n-C18:0) | H+ + Malonyl-[acyl-carrier protein] + Palmitoyl-ACP (n-C16:0ACP) => 3-Oxooctadecanoyl-[acyl-carrier protein] + acyl carrier protein + CO2 | cytosol | 2.3.1.41 | (SAG0093_RS111760 or SAG0093_RS120895) and SAG0093_RS120920 | -
3-oxoacyl-[acyl-carrier-protein] reductase (n-C18:0) | 3-Oxooctadecanoyl-[acyl-carrier protein] + H+ + NADPH <=> (R)-3-Hydroxyoctadecanoyl-[acyl-carrier protein] + NADP+ | cytosol | 1.1.1.100 | SAG0093_RS111795 or SAG0093_RS120900 | -
3-hydroxyacyl-[acyl-carrier-protein] dehydratase (n-C18:0) | (R)-3-Hydroxyoctadecanoyl-[acyl-carrier protein] => H2O + trans-octadec-2-enoyl-[acyl-carrier protein] | cytosol | 4.2.1.59 | - | -
enoyl-[acyl-carrier-protein] reductase (NADH) (n-C18:0) | H+ + NADH + trans-octadec-2-enoyl-[acyl-carrier protein] => NAD+ + Octadecanoyl-ACP (n-C18:0ACP) | cytosol | 1.3.1.9 | - | -